Polyprenyl Metabolism in an organism or community that the file does not name
Subsystem of SRR9222439.asm1 (Gibbons-Lab/2021_microbiome_course_data), a genome-scale metabolic model of an organism or community that the file does not name. It holds 6 reactions and 2 genes.
The model file names no subsystems; reactions are grouped by the subsystem or pathway that their identifiers have in BiGG, VMH, KEGG or MetaCyc, so a group may be only a fragment of its pathway.

reaction | equation | compartment | EC | gene rule | PMID
HMEDS | 2-C-methyl-D-erythritol 2,4-cyclodiphosphate + 2 Reduced ferredoxin → 2 Oxidized ferredoxin + H2O + Hmbpp c | cytosol | - | k141_76_400 | -
HMEDR | 2 H+ + Hmbpp c + NADH → H2O + Isopentenyl diphosphate + NAD+ | cytosol | - | - | -
DPPS: Decaprenyl synthase | Farnesyl diphosphate + 7 Isopentenyl diphosphate → All trans Decaprenyl diphosphate + 7 Diphosphate | cytosol | 2.5.1.91 | k141_76_396 | -
UDPDPS: Undecaprenyl-diphosphate synthase | All trans Decaprenyl diphosphate + Isopentenyl diphosphate + H+ → Diphosphate + Undecaprenyl diphosphate | cytosol | - | k141_76_396 | -
IPDPUDCT | Geranylgeranyl diphosphate + 7 Isopentenyl diphosphate + H+ → 7 Diphosphate + Undecaprenyl diphosphate | cytosol | - | k141_76_396 | -
MECDPDH: 2C-methyl-D-erythritol 2,4 cyclodiphosphate dehydratase | 2-C-methyl-D-erythritol 2,4-cyclodiphosphate + H+ → 1-hydroxy-2-methyl-2-(E)-butenyl 4-diphosphate + H2O | cytosol | - | k141_76_400 | -

Genes: k141_76_396, k141_76_400